2420313.3 (emmamglass/PATHGENN): Aminobenzoate degradation
Organism: Enterococcus sp. FDAARGOS_553
8 reactions and 10 genes.
The model file names no subsystems; reactions are grouped by the subsystem or pathway that their identifiers have in BiGG, VMH, KEGG or MetaCyc, so a group may be only a fragment of its pathway.
Identifiers like ega:AL523_10515 are KEGG genes, often of other species, which seem to stand in for this genome's matching genes.

- Benzoyl phosphate + H2O -> Phosphate + H+ + Benzoate in the cytosol. Benzoyl phosphate phosphohydrolase (EC 3.6.1.7), encoded by ega:AL523_10515.
- Benzamide + H2O -> NH3 + Benzoate in the cytosol. Acylamide aminohydrolase (EC 3.5.1.4), encoded by fbt:D770_25305 or vei:Veis_0353 or lagg:B0E33_10030 or ecas:ECBG_02729.
- Vanillin + H2O + NAD <-> Vanillate + NADH + 2 H+ in the cytosol. vanillin:NAD oxidoreductase (EC 1.2.1.67), encoded by pstg:E8M01_18255 or phr:C6569_00880.
- 4-Nitrophenyl phosphate + H2O <-> PNP + Phosphate in the cytosol. 4-Nitrophenylphosphatase (EC 3.1.3.1, 3.1.3.2, 3.1.3.41), encoded by ega:AL523_08210.
- (S)-Mandelate + FMN <-> Benzoylformate + FMNH2 in the cytosol. (S)-2-Hydroxy-2-Phenylacetate:Acceptor 2-Oxidoreductase (EC 1.1.99.31), encoded by bhm:D558_0941.
- o-Nitrobenzoate + 2 NADPH + 2 H+ <-> o-Hydroxylaminobenzoate + H2O + 2 NADP in the cytosol. rxn07541 (EC 1.7.1.-), encoded by ag:BAF56676.
- Protocatechuate + NH3 -> ABEE + O2 + 3 H+ in the cytosol. rxn03592 (EC 1.14.12.-), no gene assigned.
- Phenylphosphate + H2O + CO2 -> Phosphate + H+ + 4-Hydroxybenzoate in the cytosol. rxn03882 (EC 6.4.1.-), no gene assigned.

Genes: ega:AL523_10515, fbt:D770_25305, vei:Veis_0353, lagg:B0E33_10030, ecas:ECBG_02729, pstg:E8M01_18255, phr:C6569_00880, ega:AL523_08210, bhm:D558_0941, ag:BAF56676